RPMI_8226_Zielinski_2017_core (PhysiCelldFBA/dfba_sbml_models): Glycerophospholipid metabolism
Organism: Homo sapiens
12 reactions and 15 genes.
The model file names no subsystems; reactions are grouped by the subsystem or pathway that their identifiers have in BiGG, VMH, KEGG or MetaCyc, so a group may be only a fragment of its pathway.

- CTP + H+ + phosphatidic acid (homo sapiens) -> CDP diacylglycerol (homo sapiens) + Diphosphate in the cytosol. phosphatidate cytidylyltransferase, encoded by CDS1.
- CDP diacylglycerol (homo sapiens) + myo-Inositol <-> CMP + H+ + phosphatidylinositol (homo sapiens) in the cytosol. phosphatidylinositol synthase (Homo sapiens), encoded by CDIPT or CDIPT.
- CDP diacylglycerol (homo sapiens) + phosphatidylglycerol (homo sapiens) -> cardiolipin (homo sapiens) + CMP + H+ in the cytosol. cardiolipin synthase (homo sapiens), encoded by CRLS1.
- CDP diacylglycerol (homo sapiens) + Glycerol 3-phosphate -> CMP + H+ + phosphatidyl glycerol phosphate (homo sapiens) in the cytosol. phosphatidyl-CMP: glycerophosphate phosphatidyltransferase, encoded by PGS1.
- H2O + phosphatidyl glycerol phosphate (homo sapiens) -> phosphatidylglycerol (homo sapiens) + Phosphate in the cytosol. Phosphatidylglycerol phosphate phosphatase (homo sapiens), no gene assigned.
- Dihydroxyacetone phosphate + H+ + NADH -> Glycerol 3-phosphate + NAD+ in the cytosol. glycerol-3-phosphate dehydrogenase (NAD) (EC 1.1.1.8, 1.1.1.94), encoded by GPD1.
- H+ + phosphatidylserine (homo sapiens) -> CO2 + phosphatidylethanolamine (homo sapiens) in the mitochondrion. Phosphatidylserine decarboxylase, encoded by PISD.
- CDPcholine + diacylglycerol (homo sapiens) -> CMP + H+ + Phosphatidylcholine (homo sapiens) in the cytosol. choline phosphotransferase, encoded by CEPT1 or CHPT1.
- H2O + Phosphatidylcholine (homo sapiens) -> R total 2 position + H+ + lysophosphatidylcholine (homo sapiens) in the cytosol. phospholipase A2, encoded by PLA2G6 or PLA2G6 or PLA2G2A.
- Phosphatidylcholine (homo sapiens) + L-Serine <-> Choline + phosphatidylserine (homo sapiens) in the cytosol. Phosphatidylserine synthase homo sapiens, encoded by PTDSS1.
- ATP + Choline -> ADP + Choline phosphate + H+ in the cytosol. Choline kinase (EC 2.7.1.32), encoded by CHKA or CHKA or CHKB or CHKB.
- Choline phosphate + CTP + H+ -> CDPcholine + Diphosphate in the cytosol. choline phosphate cytididyltransferase (EC 2.7.7.15), encoded by PCYT1A or PCYT1B.

Genes: CDIPT, CDS1, CEPT1, CHPT1, PCYT1A, PCYT1B, CHKA, CHKB, CRLS1, GPD1, PGS1, PLA2G6, PLA2G2A, PISD, PTDSS1